One subsystem of model (lasillje/MSC-Thermo), a genome-scale metabolic model of an organism or community that the file does not name: 19 reactions.
The model file names no subsystems; reactions are grouped by the subsystem or pathway that their identifiers have in BiGG, VMH, KEGG or MetaCyc, so a group may be only a fragment of its pathway.

1. 3-deoxy-D-arabino-heptulosonate 7-phosphate synthetase, EC 2.5.1.54
   D-Erythrose 4-phosphate + H2O + Phosphoenolpyruvate → 2-Dehydro-3-deoxy-D-arabino-heptonate 7-phosphate + Phosphate  (cytosol)

2. 3-dehydroquinate synthase, EC 4.2.3.4
   2-Dehydro-3-deoxy-D-arabino-heptonate 7-phosphate → 3-Dehydroquinate + Phosphate  (cytosol)

3. Shikimate dehydrogenase, EC 1.1.1.25, 1.1.1.282
   3-Dehydroshikimate + NADPH + H+ → NADP+ + Shikimate  (cytosol)

4. Shikimate kinase, EC 2.7.1.71
   ATP C10H12N5O13P3 + Shikimate → ADP C10H12N5O10P2 + Shikimate 5-phosphate + H+  (cytosol)

5. 3-phosphoshikimate 1-carboxyvinyltransferase, EC 2.5.1.19
   Phosphoenolpyruvate + Shikimate 5-phosphate → 5-O-(1-Carboxyvinyl)-3-phosphoshikimate + Phosphate  (cytosol)

6. Chorismate synthase, EC 4.2.3.5
   5-O-(1-Carboxyvinyl)-3-phosphoshikimate → Chorismate + Phosphate  (cytosol)

7. Anthranilate synthase, EC 4.1.3.27
   Chorismate + gln-L → Anthranilate + glu-L + Pyruvate + H+  (cytosol)

8. Anthranilate phosphoribosyltransferase, EC 2.4.2.18
   Anthranilate + 5-Phospho-alpha-D-ribose 1-diphosphate → Diphosphate + N-(5-Phospho-D-ribosyl)anthranilate + 0.88946 H+  (cytosol)

9. Phosphoribosylanthranilate isomerase (irreversible), EC 5.3.1.24
   N-(5-Phospho-D-ribosyl)anthranilate → 1-(2-Carboxyphenylamino)-1-deoxy-D-ribulose 5-phosphate  (cytosol)

10. Indole-3-glycerol-phosphate synthase, EC 4.1.1.48
   1-(2-Carboxyphenylamino)-1-deoxy-D-ribulose 5-phosphate → C'-(3-Indolyl)-glycerol 3-phosphate + co2tot  (cytosol)

11. Tryptophan synthase (indoleglycerol phosphate), EC 4.2.1.20
   C'-(3-Indolyl)-glycerol 3-phosphate + ser-L + 0.168064 H+ → Glyceraldehyde 3-phosphate + H2O + trp-L  (cytosol)

12. Tryptophan synthase (indoleglycerol phosphate), EC 4.1.2.8, 4.2.1.20
   C'-(3-Indolyl)-glycerol 3-phosphate ⇌ Glyceraldehyde 3-phosphate + Indole  (cytosol)

13. Tryptophanase (L-tryptophan), EC 4.1.99.1
   H2O + trp-L ⇌ Indole + Ammonia + Pyruvate + 0.107943 H+  (cytosol)

14. Tryptophan synthase (indole), EC 4.2.1.122, 4.2.1.20
   Indole + ser-L + 0.168064 H+ → H2O + trp-L  (cytosol)

15. Phenylalanine transaminase, EC 2.6.1.1, 2.6.1.5, 2.6.1.57
   glu-L + Phenylpyruvate → 2-Oxoglutarate + phe-L  (cytosol)

16. Tyrosine transaminase, EC 2.6.1.1, 2.6.1.5, 2.6.1.57
   3-(4-Hydroxyphenyl)pyruvate + glu-L → 2-Oxoglutarate + tyr-L + 0.00170245 H+  (cytosol)

17. Chorismate mutase, EC 5.4.99.5
   Chorismate → Prephenate  (cytosol)

18. Prephenate dehydrogenase, EC 1.3.1.12
   NAD+ + Prephenate + H2O → 3-(4-Hydroxyphenyl)pyruvate + co2tot + NADH + 1.10032 H+  (cytosol)

19. Prephenate dehydratase, EC 4.2.1.51, 4.2.1.91
   Prephenate → co2tot + Phenylpyruvate  (cytosol)

Subsystem: Tyrosine, Tryptophan, and Phenylalanine Metabolism